Pathway: Sulfur relay system - Saccharolobus islandicus Y.G.57.14
KEGG pathway siy04122
Organism: Saccharolobus islandicus Y.G.57.14 (Prokaryotes > Archaea > Thermoproteota > Saccharolobus)
Projected from a reference pathway through KEGG orthologs, so not all of it need apply to this organism.
Class: Genetic Information Processing > Folding, sorting and degradation

Interactions and regulation (reference wiring, genes placed by orthology)
  YG5714_0190 [moaX] binds YG5714_1919 [moeB].
  YG5714_0190 [moaX] activates YG5714_0190 [moaX].

Genes
  YG5714_2567: Rhodanese domain protein [K01011; EC 2.8.1.1, 2.8.1.2]
  YG5714_1198: Rhodanese domain protein [K01011; EC 2.8.1.1, 2.8.1.2]
  YG5714_0967: SirA family protein [K04085; EC 2.8.1.-]
  YG5714_1098: SirA family protein [K04085; EC 2.8.1.-]
  YG5714_2412: SirA family protein [K04085; EC 2.8.1.-]
  YG5714_1857: molybdenum cofactor biosynthesis protein A [K03639; EC 4.1.99.22]
  YG5714_0190: MoaD family protein [K21142; EC 2.8.1.12]
  YG5714_1919: UBA/THIF-type NAD/FAD binding protein [K21029; EC 2.7.7.80]
  YG5714_1366: molybdenum cofactor biosynthesis protein C [K03637; EC 4.6.1.17]
  YG5714_2223: molybdenum cofactor synthesis domain protein [K03638; EC 2.7.7.75]
  YG5714_1886: thiamine biosynthesis/tRNA modification protein ThiI [K03151; EC 2.8.1.4]
